Glyoxylate and dicarboxylate metabolism in Populus trichocarpa
Subsystem of Populus_trichocarpa_SEED_model (dengxiao01/model_contorl), a genome-scale metabolic model of Populus trichocarpa. It holds 15 reactions and 21 genes.
The model file names no subsystems; reactions are grouped by the subsystem or pathway that their identifiers have in BiGG, VMH, KEGG or MetaCyc, so a group may be only a fragment of its pathway.

reaction | equation | compartment | EC | gene rule | PMID
hydrogen-peroxide:hydrogen-peroxide oxidoreductase | 2 H2O2 => 2 H2O + O2 | cytosol_0 | 1.11.1.21, 1.11.1.6 | Potri.005G251600.1 or Potri.002G009800.1 or Potri.005G100400.1 | -
hydrogen-peroxide:hydrogen-peroxide oxidoreductase | 2 H2O2 => 2 H2O + O2 | peroxisome_0 | 1.11.1.21, 1.11.1.6 | Potri.005G251600.1 or Potri.002G009800.1 or Potri.005G100400.1 | -
Glycolate oxygen 2 oxidoreductase x0 | O2 + Glycolate => H2O2 + Glyoxalate | peroxisome_0 | 1.1.3.15 | Potri.003G069300.1 or Potri.001G394400.1 or Potri.003G069600.1 or Potri.003G069400.1 | -
isocitrate glyoxylate lyase succinate forming x0 | D-threo-Isocitric acid <=> Succinate + Glyoxalate | peroxisome_0 | 4.1.3.1 | Potri.007G122900.1 or Potri.017G036900.1 | -
Formate:NAD+ oxidoreductase | NAD + Formate => NADH + CO2 | cytosol_0 | 1.17.1.9, 1.2.1.2 | Potri.014G161300.1 | -
Formate:NAD+ oxidoreductase | NAD + Formate => NADH + CO2 | mitochondria_0 | 1.17.1.9, 1.2.1.2 | Potri.014G161300.1 | -
glycine synthase | NAD + Glycine + Tetrahydrofolate => NADH + CO2 + NH3 + 5-10-Methylenetetrahydrofolate | mitochondria_0 | 1.4.4.2, 1.8.1.4, 2.1.2.10 | Potri.004G009600.1 or (Potri.010G151400.1 or Potri.008G100800.1) or Potri.006G229300.1 or (Potri.015G122500.1 or Potri.001G144800.1 or Potri.012G123700.1) | -
glycolaldehyde:NAD+ oxidoreductase | H2O + NAD + Glycolaldehyde <=> NADH + 2 H+ + Glycolate | cytosol_0 | 1.2.1.21 | unknown gene | -
2-Phosphoglycolate phosphohydrolase | H2O + 2-Phosphoglycolate <=> Phosphate + Glycolate | cytosol_0 | 3.1.3.18 | Potri.016G004200.1 or Potri.008G077400.1 | -
2-Phosphoglycolate phosphohydrolase | H2O + 2-Phosphoglycolate <=> Phosphate + Glycolate | nucleus_0 | 3.1.3.18 | Potri.016G004200.1 or Potri.008G077400.1 | -
D Ribulose 1 5 bisphosphate oxygenase d0 | O2 + D-Ribulose 1,5-bisphosphate => 2 H+ + 3-Phosphoglycerate + 2-Phosphoglycolate | stroma_0 | 4.1.1.-, 4.1.1.39 | Potri.017G114600.1 or Potri.004G100000.1 | -
2-Phosphoglycolate phosphohydrolase | H2O + 2-Phosphoglycolate <=> Phosphate + Glycolate | stroma_0 | 3.1.3.18 | Potri.016G004200.1 or Potri.008G077400.1 | -
Glycolate oxygen 2 oxidoreductase d0 | O2 + Glycolate => H2O2 + Glyoxalate | stroma_0 | 1.1.3.15 | Potri.003G069300.1 or Potri.001G394400.1 or Potri.003G069600.1 or Potri.003G069400.1 | -
D Ribulose 1 5 bisphosphate oxygenase x0 | O2 + D-Ribulose 1,5-bisphosphate => 2 H+ + 3-Phosphoglycerate + 2-Phosphoglycolate | peroxisome_0 | 4.1.1.-, 4.1.1.39 | Potri.017G114600.1 or Potri.004G100000.1 | -
isocitrate glyoxylate lyase succinate forming | D-threo-Isocitric acid <=> Succinate + Glyoxalate | cytosol_0 | 4.1.3.1 | Potri.007G122900.1 or Potri.017G036900.1 | -

Genes: Potri.005G251600.1, Potri.002G009800.1, Potri.005G100400.1, Potri.003G069300.1, Potri.001G394400.1, Potri.003G069600.1, Potri.003G069400.1, Potri.014G161300.1, Potri.004G009600.1, Potri.010G151400.1, Potri.008G100800.1, Potri.006G229300.1, Potri.015G122500.1, Potri.001G144800.1, Potri.012G123700.1, Potri.016G004200.1, Potri.008G077400.1, Potri.017G114600.1, Potri.004G100000.1, Potri.007G122900.1, Potri.017G036900.1